# Lipoic acid metabolism - Hydrogenobaculum sp. HO
KEGG pathway hho00785
Organism: Hydrogenobaculum sp. HO (Prokaryotes > Bacteria > Aquificota > Hydrogenobaculum)
The steps and any description are KEGG's general ones. This genome's genes are matched to them by orthology.
Class: Metabolism > Metabolism of cofactors and vitamins

Reactions
  Enzyme N6-(dihydrolipoyl)lysine <=> Enzyme N6-(lipoyl)lysine. Enzyme N6-(dihydrolipoyl)lysine + NAD+ <=> Enzyme N6-(lipoyl)lysine + NADH + H+ (R07618, EC 1.8.1.4). Catalysed by dihydrolipoyl dehydrogenase: HydHO_0328, HydHO_1229.
  Dihydrolipoylprotein <=> Lipoylprotein. Dihydrolipoylprotein + NAD+ <=> Lipoylprotein + NADH + H+ (R03815, EC 1.8.1.4). Catalysed by dihydrolipoyl dehydrogenase: HydHO_0328, HydHO_1229.
  [Glycine cleavage system H]-N6-octanoyl-L-lysine <=> Dihydrolipoylprotein (R12691). Catalysed by lipoyl synthase: HydHO_1066; lipoyl synthase: HydHO_0584.
  (R)-Lipoate => Lipoyl-AMP. ATP + (R)-Lipoate <=> Diphosphate + Lipoyl-AMP (R07770, EC 6.3.1.20). Catalysed by lipoate---protein ligase: HydHO_1531, HydHO_0926.
  Octanoic acid => [Lipoyl-carrier protein E2]-N6-octanoyl-L-lysine. ATP + Octanoic acid + Lipoyl-carrier protein E2 <=> [Lipoyl-carrier protein E2]-N6-octanoyl-L-lysine + AMP + Diphosphate (R12429, EC 6.3.1.20). Catalysed by lipoate---protein ligase: HydHO_1531, HydHO_0926.
  (R)-Lipoate => Lipoylprotein. ATP + (R)-Lipoate + Glycine cleavage system H <=> Lipoylprotein + AMP + Diphosphate (R12433, EC 6.3.1.20). Catalysed by lipoate---protein ligase: HydHO_1531, HydHO_0926.
  Dihydrolipoate => Dihydrolipoyl-AMP. ATP + Dihydrolipoate <=> Dihydrolipoyl-AMP + Diphosphate (R12434). Catalysed by lipoate---protein ligase: HydHO_1531, HydHO_0926.
  (R)-Lipoate => Enzyme N6-(lipoyl)lysine. ATP + (R)-Lipoate + Lipoyl-carrier protein E2 <=> Enzyme N6-(lipoyl)lysine + AMP + Diphosphate (R12449, EC 6.3.1.20). Catalysed by lipoate---protein ligase: HydHO_1531, HydHO_0926.

Other genes on the map
  HydHO_1346: glycine cleavage H-protein [K02437]
  HydHO_1068: glycine cleavage H-protein [K02437]
  HydHO_1071: glycine cleavage H-protein [K02437]

Modules complete in this genome
  Pyruvate oxidation, pyruvate => acetyl-CoA (M00307)
